84112.3 (emmamglass/PATHGENN): Carotenoid biosynthesis
Organism: Eggerthella lenta
3 reactions and 1 gene.
The model file names no subsystems; reactions are grouped by the subsystem or pathway that their identifiers have in BiGG, VMH, KEGG or MetaCyc, so a group may be only a fragment of its pathway.
The model names genes by KEGG entries, such as ele:Elen_2267. These are probably homologs, not this organism's own genes.

1. Prephytoene-Diphosphate Synthase (rxn27520_c), EC 2.5.1.32, 2.5.1.99
   2 Geranylgeranyl diphosphate -> PPi + H+ + Prephytoene diphosphate  (cytosol)
   Genes: ele:Elen_2267

2. Prephytoene-Diphosphate Synthase (rxn28890_c), EC 2.5.1.32
   Prephytoene diphosphate <-> 15-cis-Phytoene + PPi + H+  (cytosol)
   Genes: ele:Elen_2267

3. PSase (rxn28382_c), EC 2.5.1.32
   Prephytoene diphosphate <-> Phytoene + PPi + H+  (cytosol)
   Genes: ele:Elen_2267